# O-Antigen nucleotide sugar biosynthesis - Acinetobacter sp. P1332
KEGG pathway acpz00541
Organism: Acinetobacter sp. P1332 (Prokaryotes > Bacteria > other Gammaproteobacteria > Acinetobacter)
Projected from a reference pathway through KEGG orthologs, so not all of it need apply to this organism.
Only part of this genome's gene assignments is listed here.
Class: Metabolism > Glycan biosynthesis and metabolism

[CMP-KDO biosynthesis, ribulose-5P => CMP-KDO (module M00063, complete in this genome)]
1. D-Ribulose 5-phosphate <=> D-Arabinose 5-phosphate. D-Arabinose 5-phosphate <=> D-Ribulose 5-phosphate (R01530, EC 5.3.1.13). Catalysed by arabinose-5-phosphate isomerase: ACFN7Z_05780.
2. D-Arabinose 5-phosphate => 3-Deoxy-D-manno-octulosonate 8-phosphate. 3-Deoxy-D-manno-octulosonate 8-phosphate + Orthophosphate <=> Phosphoenolpyruvate + D-Arabinose 5-phosphate + H2O (R03254, EC 2.5.1.55). Catalysed by 2-dehydro-3-deoxyphosphooctonate aldolase (KDO 8-P synthase): kdsA (ACFN7Z_06840).
3. 3-Deoxy-D-manno-octulosonate 8-phosphate => 3-Deoxy-D-manno-octulosonate. Reaction R03350.
4. 3-Deoxy-D-manno-octulosonate => CMP-3-deoxy-D-manno-octulosonate. CTP + 3-Deoxy-D-manno-octulosonate <=> Diphosphate + CMP-3-deoxy-D-manno-octulosonate (R03351, EC 2.7.7.38). Catalysed by 3-deoxy-manno-octulosonate cytidylyltransferase (CMP-KDO synthetase): kdsB (ACFN7Z_07465).

[Further reactions]
* D-Glucose 1-phosphate <=> UDP-glucose. UTP + D-Glucose 1-phosphate <=> Diphosphate + UDP-glucose (R00289, EC 2.7.7.9). Catalysed by UTP--glucose-1-phosphate uridylyltransferase: galU (ACFN7Z_17155).
* N-Acetyl-alpha-D-glucosamine 1-phosphate => UDP-N-acetyl-alpha-D-glucosamine. UTP + N-Acetyl-alpha-D-glucosamine 1-phosphate <=> Diphosphate + UDP-N-acetyl-alpha-D-glucosamine (R00416, EC 2.7.7.23). Catalysed by bifunctional UDP-N-acetylglucosamine pyrophosphorylase / glucosamine-1-phosphate N-acetyltransferase: glmU (ACFN7Z_17080).

[Modules complete in this genome]
* CMP-KDO biosynthesis, ribulose-5P => CMP-KDO (M00063)
